KBase model GCF_000236705.1: Glyoxylate and dicarboxylate metabolism
Organism: Owenweeksia hongkongensis DSM 17368
5 reactions and 6 genes.
The model file names no subsystems; reactions are grouped by the subsystem or pathway that their identifiers have in BiGG, VMH, KEGG or MetaCyc, so a group may be only a fragment of its pathway.

- 2 H2O2 → 2 H2O + O2 in the cytosol. hydrogen-peroxide:hydrogen-peroxide oxidoreductase (EC 1.11.1.21, 1.11.1.6), encoded by OWEHO_RS05490 and OWEHO_RS06800 and OWEHO_RS08285.
- 4-Hydroxy-2-oxoglutarate ⇌ Pyruvate + Glyoxalate in the cytosol. 4-hydroxy-2-oxoglutarate glyoxylate-lyase (pyruvate-forming) (EC 4.1.3.16, 4.1.3.42), encoded by OWEHO_RS10940.
- H2O + NAD + Glyoxalate ⇌ NADH + 2 H+ + Oxalate in the cytosol. aldehyde dehydrogenase (glyoxylate, NAD), encoded by OWEHO_RS10145 and OWEHO_RS07950.
- NADH + CO2 + NH3 + 5-10-Methylenetetrahydrofolate → NAD + Glycine + Tetrahydrofolate in the cytosol. glycine synthase (EC 1.4.4.2, 1.8.1.4, 2.1.2.10), no gene assigned.
- CO2 + Glycolaldehyde → H+ + Hydroxypyruvate in the cytosol. hydroxypyruvate carboxy-lyase (glycolaldehyde-forming) (EC 4.1.1.40), no gene assigned.

Genes: OWEHO_RS10145, OWEHO_RS07950, OWEHO_RS05490, OWEHO_RS06800, OWEHO_RS08285, OWEHO_RS10940